Amino acids and related molecules in Aureimonas ureilytica DSM 18598 NBRC 106430
Subsystem of EMBL GEMs Aureimonas ureilytica DSM 18598 NBRC 106430, a genome-scale metabolic model of Aureimonas ureilytica DSM 18598 NBRC 106430. It holds 9 reactions and 6 genes.
The model file names no subsystems; reactions are grouped by the subsystem or pathway that their identifiers have in BiGG, VMH, KEGG or MetaCyc, so a group may be only a fragment of its pathway.

- Acetyl-CoA + H2O + 2,3,4,5-Tetrahydrodipicolinate -> CoA + N Acetyl L 2 amino 6 oxopimelate in the cytosol. Tetrahydrodipicolinate acetyltransferase (EC 2.3.1.-, 2.3.1.89), encoded by WP_019996583.1.
- L-Glutamate + N Acetyl L 2 amino 6 oxopimelate -> 2-Oxoglutarate + N6 Acetyl LL 2 6 diaminopimelate in the cytosol. Acetyl L L diaminopimelate aminotransferase, encoded by WP_026358617.1.
- H2O + N6 Acetyl LL 2 6 diaminopimelate <-> LL-2,6-Diaminoheptanedioate + Acetate in the cytosol. N6 acetyl LL 2 6 diaminoheptanedioate amidohydrolase, no gene assigned.
- (R)-2,3-Dihydroxy-3-methylpentanoate -> H2O + R 2 Oxo 3 methylpentanoate in the cytosol. Dihydroxy acid dehydratase  2 3 dihydroxy 3 methylpentanoate, encoded by WP_019997115.1.
- H2O + L-Isoleucine + NAD+ <-> H+ + NADH + Ammonium + R 2 Oxo 3 methylpentanoate in the cytosol. Isoleucine dehydrogenase (EC 1.4.1.20, 1.4.1.9), no gene assigned.
- L-Glutamate + 3-(Imidazol-4-yl)-2-oxopropyl phosphate -> 2-Oxoglutarate + H+ + L-Histidinol phosphate in the cytosol. Histidinol phosphate transaminase (EC 2.6.1.9), encoded by WP_019995811.1.
- Carbamoyl phosphate + L Ornithine <-> L-Citrulline + H+ + Phosphate in the cytosol. Ornithine carbamoyltransferase (EC 2.1.3.3), encoded by WP_019998198.1.
- Reduced thioredoxin + L Methionine S oxide -> H2O + L-Methionine + Oxidized thioredoxin in the cytosol. L methionine S oxide reductase  trdrd (EC 1.8.4.13, 1.8.4.14), encoded by WP_019994881.1.
- Hydrogen peroxide + L-Methionine -> H2O + L Methionine S oxide in the cytosol. L methionine S oxide reductase  H2O2, encoded by WP_019994881.1.